# Peptidoglycan biosynthesis - Erythrobacter sp. 3-20A1M
KEGG pathway eryz00550
Organism: Erythrobacter sp. 3-20A1M (Prokaryotes > Bacteria > Alphaproteobacteria > Erythrobacter)
Genes are placed on KEGG's reference pathway by orthology. The organism may not use every step.
Only part of this genome's gene assignments is listed here.
Class: Metabolism > Glycan biosynthesis and metabolism

[Reactions]
* UDP-N-acetyl-alpha-D-glucosamine => UDP-N-acetyl-3-(1-carboxyvinyl)-D-glucosamine. Phosphoenolpyruvate + UDP-N-acetyl-alpha-D-glucosamine <=> UDP-N-acetyl-3-(1-carboxyvinyl)-D-glucosamine + Orthophosphate (R00660, EC 2.5.1.7). Catalysed by UDP-N-acetylglucosamine 1-carboxyvinyltransferase: murA (F7D01_05920).
* UDP-N-acetyl-3-(1-carboxyvinyl)-D-glucosamine => UDP-N-acetylmuramate. UDP-N-acetylmuramate + NAD+ <=> UDP-N-acetyl-3-(1-carboxyvinyl)-D-glucosamine + NADH + H+ (R03191, EC 1.3.1.98). Catalysed by UDP-N-acetylmuramate dehydrogenase: murB (F7D01_02945).
* UDP-N-acetylmuramate => UDP-N-acetylmuramoyl-L-alanine. ATP + UDP-N-acetylmuramate + L-Alanine <=> ADP + Orthophosphate + UDP-N-acetylmuramoyl-L-alanine (R03193, EC 6.3.2.8). Catalysed by UDP-N-acetylmuramate--alanine ligase: F7D01_00770, F7D01_02950.
* UDP-N-acetylmuramoyl-L-alanine => UDP-N-acetylmuramoyl-L-alanyl-D-glutamate. ATP + UDP-N-acetylmuramoyl-L-alanine + D-Glutamate <=> ADP + Orthophosphate + UDP-N-acetylmuramoyl-L-alanyl-D-glutamate (R02783, EC 6.3.2.9). Catalysed by UDP-N-acetylmuramoylalanine--D-glutamate ligase: murD (F7D01_02965).
* UDP-N-acetylmuramoyl-L-alanyl-gamma-D-glutamyl-L-lysine + D-Alanyl-D-alanine => UDPMurNAc(oyl-L-Ala-D-gamma-Glu-L-Lys-D-Ala-D-Ala). ATP + UDP-N-acetylmuramoyl-L-alanyl-gamma-D-glutamyl-L-lysine + D-Alanyl-D-alanine <=> ADP + Orthophosphate + UDPMurNAc(oyl-L-Ala-D-gamma-Glu-L-Lys-D-Ala-D-Ala) (R04573, EC 6.3.2.10). Catalysed by UDP-N-acetylmuramoyl-tripeptide--D-alanyl-D-alanine ligase: murF (F7D01_02975).
* UDPMurNAc(oyl-L-Ala-D-gamma-Glu-L-Lys-D-Ala-D-Ala) + di-trans,poly-cis-Undecaprenyl phosphate => MurAc(oyl-L-Ala-D-gamma-Glu-L-Lys-D-Ala-D-Ala)-diphospho-undecaprenol. UDPMurNAc(oyl-L-Ala-D-gamma-Glu-L-Lys-D-Ala-D-Ala) + di-trans,poly-cis-Undecaprenyl phosphate <=> UMP + MurAc(oyl-L-Ala-D-gamma-Glu-L-Lys-D-Ala-D-Ala)-diphospho-undecaprenol (R05629, EC 2.7.8.13). Catalysed by phospho-N-acetylmuramoyl-pentapeptide-transferase: F7D01_02970.
* MurAc(oyl-L-Ala-D-gamma-Glu-L-Lys-D-Ala-D-Ala)-diphospho-undecaprenol => Undecaprenyl-diphospho-N-acetylmuramoyl-(N-acetylglucosamine)-L-alanyl-gamma-D-glutamyl-L-lysyl-D-alanyl-D-alanine. MurAc(oyl-L-Ala-D-gamma-Glu-L-Lys-D-Ala-D-Ala)-diphospho-undecaprenol + UDP-N-acetyl-alpha-D-glucosamine <=> Undecaprenyl-diphospho-N-acetylmuramoyl-(N-acetylglucosamine)-L-alanyl-gamma-D-glutamyl-L-lysyl-D-alanyl-D-alanine + UDP (R05662, EC 2.4.1.227). Catalysed by UDP-N-acetylglucosamine--N-acetylmuramyl-(pentapeptide) pyrophosphoryl-undecaprenol N-acetylglucosamine transferase: murG (F7D01_02955).
* UDP-N-acetylmuramoyl-L-alanyl-D-glutamate => UDP-N-acetylmuramoyl-L-alanyl-gamma-D-glutamyl-meso-2,6-diaminopimelate. ATP + UDP-N-acetylmuramoyl-L-alanyl-D-glutamate + meso-2,6-Diaminoheptanedioate <=> ADP + Orthophosphate + UDP-N-acetylmuramoyl-L-alanyl-gamma-D-glutamyl-meso-2,6-diaminopimelate (R02788, EC 6.3.2.13). Catalysed by UDP-N-acetylmuramoyl-L-alanyl-D-glutamate--2,6-diaminopimelate ligase: F7D01_02980.
* UDP-N-acetylmuramoyl-L-alanyl-gamma-D-glutamyl-meso-2,6-diaminopimelate + D-Alanyl-D-alanine => UDP-N-acetylmuramoyl-L-alanyl-D-glutamyl-6-carboxy-L-lysyl-D-alanyl-D-alanine. ATP + UDP-N-acetylmuramoyl-L-alanyl-gamma-D-glutamyl-meso-2,6-diaminopimelate + D-Alanyl-D-alanine <=> ADP + Orthophosphate + UDP-N-acetylmuramoyl-L-alanyl-D-glutamyl-6-carboxy-L-lysyl-D-alanyl-D-alanine (R04617, EC 6.3.2.10). Catalysed by UDP-N-acetylmuramoyl-tripeptide--D-alanyl-D-alanine ligase: murF.
* UDP-N-acetylmuramoyl-L-alanyl-D-glutamyl-6-carboxy-L-lysyl-D-alanyl-D-alanine + di-trans,poly-cis-Undecaprenyl phosphate => Undecaprenyl-diphospho-N-acetylmuramoyl-L-alanyl-D-glutamyl-meso-2,6-diaminopimeloyl-D-alanyl-D-alanine. UDP-N-acetylmuramoyl-L-alanyl-D-glutamyl-6-carboxy-L-lysyl-D-alanyl-D-alanine + di-trans,poly-cis-Undecaprenyl phosphate <=> UMP + Undecaprenyl-diphospho-N-acetylmuramoyl-L-alanyl-D-glutamyl-meso-2,6-diaminopimeloyl-D-alanyl-D-alanine (R05630, EC 2.7.8.13). Catalysed by phospho-N-acetylmuramoyl-pentapeptide-transferase: F7D01_02970.
* Undecaprenyl-diphospho-N-acetylmuramoyl-L-alanyl-D-glutamyl-meso-2,6-diaminopimeloyl-D-alanyl-D-alanine => Undecaprenyl-diphospho-N-acetylmuramoyl-(N-acetylglucosamine)-L-alanyl-D-glutamyl-meso-2,6-diaminopimeloyl-D-alanyl-D-alanine. Undecaprenyl-diphospho-N-acetylmuramoyl-L-alanyl-D-glutamyl-meso-2,6-diaminopimeloyl-D-alanyl-D-alanine + UDP-N-acetyl-alpha-D-glucosamine <=> Undecaprenyl-diphospho-N-acetylmuramoyl-(N-acetylglucosamine)-L-alanyl-D-glutamyl-meso-2,6-diaminopimeloyl-D-alanyl-D-alanine + UDP (R05032, EC 2.4.1.227). Catalysed by UDP-N-acetylglucosamine--N-acetylmuramyl-(pentapeptide) pyrophosphoryl-undecaprenol N-acetylglucosamine transferase: murG.
* UDP-N-acetyl-3-(1-carboxyvinyl)-D-glucosamine => UDP-N-acetylmuramate. UDP-N-acetylmuramate + NADP+ <=> UDP-N-acetyl-3-(1-carboxyvinyl)-D-glucosamine + NADPH + H+ (R03192, EC 1.3.1.98). Catalysed by UDP-N-acetylmuramate dehydrogenase: murB.
* D-Alanine <=> D-Alanyl-D-alanine. ATP + 2 D-Alanine <=> ADP + Orthophosphate + D-Alanyl-D-alanine (R01150, EC 6.3.2.4). Catalysed by D-alanine-D-alanine ligase: F7D01_02940.
* trans,trans-Farnesyl diphosphate => di-trans,poly-cis-Undecaprenyl diphosphate. trans,trans-Farnesyl diphosphate + 8 Isopentenyl diphosphate <=> di-trans,poly-cis-Undecaprenyl diphosphate + 8 Diphosphate (R06447, EC 2.5.1.31). Catalysed by undecaprenyl diphosphate synthase: uppS (F7D01_12080).
* di-trans,poly-cis-Undecaprenyl diphosphate => di-trans,poly-cis-Undecaprenyl phosphate. di-trans,poly-cis-Undecaprenyl diphosphate + H2O <=> di-trans,poly-cis-Undecaprenyl phosphate + Orthophosphate (R05627, EC 3.6.1.27). Catalysed by undecaprenyl-diphosphatase: F7D01_05800.

[Other genes on the map]
* F7D01_02985: penicillin-binding protein 2 [K03587; EC 3.4.16.4]
* F7D01_02960: cell division protein FtsW [K03588; EC 2.4.99.28]
* mtgA (F7D01_03515): (GenBank) monofunctional biosynthetic peptidoglycan transglycosylase [K03814; EC 2.4.99.28]
* F7D01_00350: penicillin-binding protein [K05366; EC 2.4.99.28, 3.4.16.4]
* F7D01_09990: PBP1A family penicillin-binding protein [K05366; EC 2.4.99.28, 3.4.16.4]
* mrdA (F7D01_00065): (GenBank) penicillin-binding protein 2 [K05515; EC 3.4.16.4]
* rodA (F7D01_00070): (GenBank) rod shape-determining protein RodA [K05837; EC 2.4.99.28]
* F7D01_14655: D-alanyl-D-alanine carboxypeptidase [K07258; EC 3.4.16.4]
* F7D01_11500: D-alanyl-D-alanine carboxypeptidase/D-alanyl-D-alanine-endopeptidase [K07259; EC 3.4.16.4, 3.4.21.-]
